# Cardiolipin Biosynthesis CL(18:2(9Z,12Z)/22:6(4Z,7Z,10Z,13Z,16Z,19Z)/18:1(9Z)/18:1(9Z)) (PW348502)

Organism: Mus musculus
Category: Metabolic
Propagated by homology from PW257552

## Description
Cardiolipin (CL) is an important component of the inner mitochondrial membrane where it constitutes about 20% of the total lipid composition. It is essential for the optimal function of numerous enzymes that are involved in mitochondrial energy metabolism (Wikipedia). Cardiolipin biosynthesis occurs mainly in the mitochondria, but there also exists an alternative synthesis route for CDP-diacylglycerol that takes place in the endoplasmic reticulum. This second route may supplement this pathway. All membrane-localized enzymes are coloured dark green in the image. First, dihydroxyacetone phosphate (or glycerone phosphate) from glycolysis is used by the cytosolic enzyme glycerol-3-phosphate dehydrogenase [NAD(+)] to synthesize sn-glycerol 3-phosphate. Second, the mitochondrial outer membrane enzyme glycerol-3-phosphate acyltransferase esterifies an acyl-group to the sn-1 position of sn-glycerol 3-phosphate to form 1-acyl-sn-glycerol 3-phosphate (lysophosphatidic acid or LPA). Third, the enzyme 1-acyl-sn-glycerol-3-phosphate acyltransferase converts LPA into phosphatidic acid (PA or 1,2-diacyl-sn-glycerol 3-phosphate) by esterifying an acyl-group to the sn-2 position of the glycerol backbone. PA is then transferred to the inner mitochondrial membrane to continue cardiolipin synthesis. Fourth, magnesium-dependent phosphatidate cytidylyltransferase catalyzes the conversion of PA into CDP-diacylglycerol. Fifth, CDP-diacylglycerol--glycerol-3-phosphate 3-phosphatidyltransferase synthesizes phosphatidylglycerophosphate (PGP). Sixth, phosphatidylglycerophosphatase and protein-tyrosine phosphatase dephosphorylates PGP to form phosphatidylglycerol (PG). Last, cardiolipin synthase catalyzes the synthesis of cardiolipin by transferring a phosphatidyl group from a second CDP-diacylglycerol to PG. It requires a divalent metal cation cofactor.

## Reactions among these elements
1. Dihydroxyacetone phosphate + NADH => Glycerol 3-phosphate + NAD; enzyme: Glycerol-3-phosphate dehydrogenase [NAD(+)], cytoplasmic (Gpd1)
2. Linoleoyl-CoA + Glycerol 3-phosphate => Coenzyme A + LysoPA(18:2(9Z,12Z)/0:0); enzyme: Glycerol-3-phosphate acyltransferase (Gpam), glycerol-3-phosphate acyltransferase
3. LysoPA(18:2(9Z,12Z)/0:0) + Docosahexaenoyl-CoA => PA(18:2(9Z,12Z)/22:6(4Z,7Z,10Z,13Z,16Z,19Z)) + Coenzyme A; enzyme: 1-Acyl-sn-glycerol-3-phosphate acyltransferase epsilon (Agpat5)
4. Cytidine triphosphate + PA(18:2(9Z,12Z)/22:6(4Z,7Z,10Z,13Z,16Z,19Z)) => Pyrophosphate + CDP-DG(18:2(9Z,12Z)/22:6(4Z,7Z,10Z,13Z,16Z,19Z)); enzyme: Phosphatidate cytidylyltransferase 2 (Cds2)
5. CDP-DG(18:2(9Z,12Z)/22:6(4Z,7Z,10Z,13Z,16Z,19Z)) + Glycerol 3-phosphate => PGP(18:2(9Z,12Z)/22:6(4Z,7Z,10Z,13Z,16Z,19Z)) + Cytidine monophosphate; enzyme: CDP-diacylglycerol--glycerol-3-phosphate 3-phosphatidyltransferase, mitochondrial (Pgs1)

## Proteins
Glycerol-3-phosphate dehydrogenase [NAD(+)], cytoplasmic (Gpd1, P13707); Glycerol-3-phosphate dehydrogenase [NAD(+)], cytoplasmic (Gpd1, Q5DTS5); 1-Acyl-sn-glycerol-3-phosphate acyltransferase epsilon (Agpat5, Q9D1E8); 1-acyl-sn-glycerol-3-phosphate acyltransferase epsilon (Agpat5, Q8CGN6); Phosphatidate cytidylyltransferase 2 (Cds2, Q99L43); Phosphatidate cytidylyltransferase 2 (Cds2, Q6NSU1); CDP-diacylglycerol--glycerol-3-phosphate 3-phosphatidyltransferase, mitochondrial (Pgs1, Q8BHF7); CDP-diacylglycerol--glycerol-3-phosphate 3-phosphatidyltransferase, mitochondrial (Pgs1, Q8R4R7); Phosphatidylglycerophosphatase and protein-tyrosine phosphatase 1 (Ptpmt1, Q66GT5); Phosphatidylglycerophosphatase and protein-tyrosine phosphatase 1 (Ptpmt1, Q9D622); Glycerol-3-phosphate acyltransferase; Cardiolipin synthase

## Genes in the diagram
Gpam, Crls1

## Metabolites
CDP-DG(18:1(9Z)/18:1(9Z)); CDP-DG(18:2(9Z,12Z)/22:6(4Z,7Z,10Z,13Z,16Z,19Z)); Coenzyme A; Cytidine monophosphate; Cytidine triphosphate; Dihydroxyacetone phosphate; Docosahexaenoyl-CoA; Glycerol 3-phosphate; Hydrogen Ion; Linoleoyl-CoA; LysoPA(18:2(9Z,12Z)/0:0); NAD; NADH; PA(18:2(9Z,12Z)/22:6(4Z,7Z,10Z,13Z,16Z,19Z)); PG(16:0/16:0); PGP(18:2(9Z,12Z)/22:6(4Z,7Z,10Z,13Z,16Z,19Z)); Phosphate; Pyrophosphate; Water